Fructose and mannose metabolism - Mycobacterium tuberculosis variant bovis BCG Korea 1168P
KEGG pathway mbk00051
Organism: Mycobacterium tuberculosis variant bovis BCG Korea 1168P (Prokaryotes > Bacteria > Actinomycetota > Mycobacterium)
Derived from the reference map by orthology, which does not show that the pathway is active here.
Only part of this genome's gene assignments is listed here.
Class: Metabolism > Carbohydrate metabolism

GDP-Man biosynthesis, Fru-6P => GDP-Man (module M01000, complete in this genome):
1) D-Fructose 6-phosphate <=> D-Mannose 6-phosphate. D-Mannose 6-phosphate <=> D-Fructose 6-phosphate (R00772, EC 5.3.1.8). Catalysed by mannose-6-phosphate isomerase: K60_033840.
2) D-Mannose 6-phosphate <=> D-Mannose 1-phosphate (R01818, EC 5.4.2.8). Catalysed by phosphomannomutase: K60_033860, K60_034380.
3) D-Mannose 1-phosphate => GDP-mannose. GTP + D-Mannose 1-phosphate <=> Diphosphate + GDP-mannose (R00885, EC 2.7.7.13). Catalysed by mannose-1-phosphate guanylyltransferase: K60_033940.

GDP-D-Rha biosynthesis, GDP-Man => GDP-D-Rha (module M01018, partly present):
1) GDP-mannose => GDP-4-dehydro-6-deoxy-D-mannose. Reaction R00888.
2) GDP-4-dehydro-6-deoxy-D-mannose <=> GDP-6-deoxy-D-mannose. GDP-6-deoxy-D-mannose + NAD+ <=> GDP-4-dehydro-6-deoxy-D-mannose + NADH + H+ (R03397, EC 1.1.1.281). Catalysed by GDP-4-dehydro-6-deoxy-D-mannose reductase: K60_001250. Alternatively: GDP-6-deoxy-D-mannose + NADP+ <=> GDP-4-dehydro-6-deoxy-D-mannose + NADPH + H+ (R03399, EC 1.1.1.281). Catalysed by GDP-4-dehydro-6-deoxy-D-mannose reductase: K60_001250.

Further reactions:
- D-Fructose 6-phosphate => D-Fructose 1,6-bisphosphate. ATP + D-Fructose 6-phosphate <=> ADP + D-Fructose 1,6-bisphosphate (R00756, EC 2.7.1.11). Catalysed by 6-phosphofructokinase 2: K60_021080; ATP-dependent phosphofructokinase / diphosphate-dependent phosphofructokinase: K60_031210.
- D-Fructose 1,6-bisphosphate => D-Fructose 6-phosphate. D-Fructose 1,6-bisphosphate + H2O <=> D-Fructose 6-phosphate + Orthophosphate (R00762, EC 3.1.3.11). Catalysed by fructose-1,6-bisphosphatase II: K60_011840; fructose-bisphosphatase: K60_040740.
- D-Fructose 6-phosphate <=> D-Fructose 1,6-bisphosphate. Diphosphate + D-Fructose 6-phosphate <=> Orthophosphate + D-Fructose 1,6-bisphosphate (R00764, EC 2.7.1.90). Catalysed by ATP-dependent phosphofructokinase / diphosphate-dependent phosphofructokinase: K60_031210.
- D-Fructose 1,6-bisphosphate <=> D-Glyceraldehyde 3-phosphate. D-Fructose 1,6-bisphosphate <=> Glycerone phosphate + D-Glyceraldehyde 3-phosphate (R01068, EC 4.1.2.13). Catalysed by fructose-bisphosphate aldolase, class II: K60_003830.
- D-Glyceraldehyde 3-phosphate <=> Glycerone phosphate (R01015, EC 5.3.1.1). Catalysed by triosephosphate isomerase (TIM): K60_015400.
- D-Fructose 1-phosphate <=> Glycerone phosphate + D-Glyceraldehyde (R02568, EC 4.1.2.13). Catalysed by fructose-bisphosphate aldolase, class II: K60_003830.
- L-Fuculose 1-phosphate => (S)-Lactaldehyde + Glycerone phosphate. L-Fuculose 1-phosphate <=> Glycerone phosphate + (S)-Lactaldehyde (R02262, EC 4.1.2.17). Catalysed by L-fuculose-phosphate aldolase: K60_007750.
- D-Allose 6-phosphate <=> D-Allulose 6-phosphate (R09030, EC 5.3.1.6). Catalysed by ribose 5-phosphate isomerase B: K60_025600.

Modules complete in this genome:
- GDP-Man biosynthesis, Fru-6P => GDP-Man (M01000)
